# Homologous recombination - Bacillus sp. 1s-1
KEGG pathway bacj03440
Organism: Bacillus sp. 1s-1 (Prokaryotes > Bacteria > Bacilli > Bacillus)
The steps and any description are KEGG's general ones. This genome's genes are matched to them by orthology.
Only part of this genome's gene assignments is listed here.
Class: Genetic Information Processing > Replication and repair

Genes
pnp (CJO35_09345): polyribonucleotide nucleotidyltransferase [K00962; EC 2.7.7.8]
CJO35_13495: DNA primase [K02316; EC 2.7.7.101]
CJO35_05900: exonuclease sbcCD subunit D [K03547]
CJO35_14460: Holliday junction branch migration protein RuvA [K03550]
recA (CJO35_09460): recombination protein RecA [K03553]
CJO35_13525: DNA repair protein RecO [K03584]
recN (CJO35_12920): DNA repair protein RecN (Recombination protein N) [K03631]
recJ (CJO35_14400): single-stranded-DNA-specific exonuclease [K07462; EC 3.1.-.-]
CJO35_15200: primosomal protein DnaI [K11144]
addA (CJO35_05895): ATP-dependent helicase/nuclease subunit A [K16898; EC 5.6.2.4, 3.1.-.-]
addB (CJO35_05890): ATP-dependent helicase/nuclease subunit B [K16899; EC 5.6.2.4, 3.1.-.-]
